One subsystem of Staphylococcus_aureus_subsp._aureus_MRSA252_SEED_model (yw595/SEED), a genome-scale metabolic model of Staphylococcus aureus subsp. aureus MRSA252: 6 reactions and 8 genes.

reaction | equation | compartment | EC | gene rule | PMID
Acetyl-CoA:D-glucosamine-1-phosphate N-acetyltransferase | Acetyl-CoA + D-Glucosamine1-phosphate -> CoA + H+ + N-Acetyl-D-glucosamine1-phosphate | cytosol | 2.3.1.4 | peg.473 | -
UTP:N-acetyl-alpha-D-glucosamine-1-phosphate uridylyltransferase | UTP + N-Acetyl-D-glucosamine1-phosphate <-> PPi + UDP-N-acetylglucosamine | cytosol | 2.7.7.23 | peg.2132 | -
UDP-N-acetyl-D-glucosamine 2-epimerase | UDP-N-acetylglucosamine <-> UDP-N-acetyl-D-mannosamine | cytosol | 5.1.3.14 | (peg.2076) or (peg.145) | -
N-Acetyl-D-glucosamine 6-phosphate 2-epimerase | N-Acetyl-D-glucosamine 6-phosphate <-> N-Acetylmannosamine 6-phosphate | cytosol | 5.1.3.9 | peg.297 | -
N-Acetylneuraminate pyruvate-lyase | Neu5Ac <-> Pyruvate + N-Acetyl-D-mannosamine | cytosol | 2.7.1.59, 4.1.3.3, 4.2.1.66 | peg.294 | -
D-Glucosamine 1-phosphate 1,6-phosphomutase | D-Glucosamine1-phosphate <-> D-Glucosamine phosphate | cytosol | 5.4.2.2 | (peg.2441) or (peg.2124) | -

Subsystem: Sialic Acid Metabolism